One subsystem of 2775506928_genes (wtscott31/megasphaera-mjr8396c-gem), a genome-scale metabolic model of Megasphaera sp. MJR8396C: 8 reactions and 9 genes.

reaction | equation | compartment | EC | gene rule | PMID
ATP:L-aspartate 4-phosphotransferase | ATP + L-Aspartate <-> ADP + 4-Phospho-L-aspartate | cytosol | 2.7.2.4 | 2776381685 | -
L-Aspartate-4-semialdehyde:NADP+ oxidoreductase (phosphorylating) | Phosphate + NADP + L-Aspartate4-semialdehyde <-> H+ + NADPH + 4-Phospho-L-aspartate | cytosol | 1.2.1.11 | 2776382501 | -
L-Aspartate-4-semialdehyde hydro-lyase (adding pyruvate and cyclizing) | Pyruvate + L-Aspartate4-semialdehyde -> H2O + H+ + (2S,4S)-4-Hydroxy-2,3,4,5-tetrahydrodipicolinate | cytosol | 4.3.3.7 | 2776382502 | -
2,3,4,5-Tetrahydrodipicolinate:NAD+ oxidoreductase | H+ + NADH + (2S,4S)-4-Hydroxy-2,3,4,5-tetrahydrodipicolinate -> H2O + NAD + tetrahydrodipicolinate | cytosol | 1.17.1.8 | 2776382500 | -
2,3,4,5-Tetrahydrodipicolinate:NADP+ oxidoreductase | H+ + NADPH + (2S,4S)-4-Hydroxy-2,3,4,5-tetrahydrodipicolinate -> H2O + NADP + tetrahydrodipicolinate | cytosol | 1.17.1.8 | 2776382500 | -
LL-2,6-Diaminoheptanedioate 2-epimerase | LL-2,6-Diaminopimelate <-> meso-2,6-Diaminopimelate | cytosol | 5.1.1.7 | 2776381979 | -
meso-2,6-diaminoheptanedioate carboxy-lyase (L-lysine-forming) | H+ + meso-2,6-Diaminopimelate -> CO2 + L-Lysine | cytosol | 4.1.1.20 | - | -
N-Succinyl-L-2,6-diaminoheptanedioate:2-oxoglutarate amino-transferase | 2-Oxoglutarate + N-Succinyl-L-2,6-diaminopimelate <-> L-Glutamate + N-Succinyl-L-2-amino-6-oxopimelate | cytosol | 2.6.1.17 | 2776381335 or 2776381970 or 2776381996 or 2776383065 | -

Genes: 2776381685, 2776382501, 2776382502, 2776381979, 2776382500, 2776381335, 2776381970, 2776381996, 2776383065

Subsystem: L-lysine biosynthesis I